Pathway: Metabolic pathways - Pluralibacter gergoviae (part 3 of 11)
KEGG pathway pge01100
Organism: Pluralibacter gergoviae (Prokaryotes > Bacteria > Enterobacteria > Pluralibacter)
Projected from a reference pathway through KEGG orthologs, so not all of it need apply to this organism.

## Methionine biosynthesis, aspartate => homoserine => methionine (module M00017, complete in this genome)
Step 9: L-Homocysteine <=> L-Methionine. 5-Methyltetrahydrofolate + L-Homocysteine <=> Tetrahydrofolate + L-Methionine (R00946, EC 2.1.1.13). Catalysed by 5-methyltetrahydrofolate--homocysteine methyltransferase: metH (LG71_05325). Alternatively: 5-Methyltetrahydropteroyltri-L-glutamate + L-Homocysteine <=> Tetrahydropteroyltri-L-glutamate + L-Methionine (R04405, EC 2.1.1.14). Catalysed by 5-methyltetrahydropteroyltriglutamate--homocysteine methyltransferase: LG71_05110, LG71_14400.

## Cobalamin biosynthesis, cobyrinate a,c-diamide => cobalamin (module M00122, complete in this genome)
Step 1: Cob(II)yrinate a,c diamide <=> Adenosyl cobyrinate a,c diamide. 2 ATP + 2 Cob(II)yrinate a,c diamide + [Reduced NADPH---hemoprotein reductase] <=> 2 Triphosphate + 2 Adenosyl cobyrinate a,c diamide + [Oxidized NADPH---hemoprotein reductase] (R12184, EC 2.5.1.17). Catalysed by cob(I)alamin adenosyltransferase: LG71_13180; cob(I)alamin adenosyltransferase: LG71_18260.
Step 2: Adenosyl cobyrinate a,c diamide <=> Adenosyl cobyrinate hexaamide. Adenosyl cobyrinate a,c diamide + 4 L-Glutamine + 4 ATP + 4 H2O <=> Adenosyl cobyrinate hexaamide + 4 L-Glutamate + 4 Orthophosphate + 4 ADP (R05225, EC 6.3.5.10). Catalysed by adenosylcobyric acid synthase: LG71_20575.
Step 3: Adenosyl cobyrinate hexaamide <=> Adenosyl cobinamide. ATP + Adenosyl cobyrinate hexaamide + (R)-1-Aminopropan-2-ol <=> ADP + Orthophosphate + Adenosyl cobinamide (R07302, EC 6.3.1.10). Catalysed by adenosylcobinamide-phosphate synthase: LG71_20650.
Step 4: Adenosyl cobinamide <=> Adenosyl cobinamide phosphate. Adenosyl cobinamide + ATP <=> Adenosyl cobinamide phosphate + ADP (R05221, EC 2.7.1.156). Catalysed by adenosylcobinamide kinase / adenosylcobinamide-phosphate guanylyltransferase: cobU (LG71_20570). Alternatively: Adenosyl cobinamide + GTP <=> Adenosyl cobinamide phosphate + GDP (R06558, EC 2.7.1.156). Catalysed by adenosylcobinamide kinase / adenosylcobinamide-phosphate guanylyltransferase: cobU.
- Alternative to steps 3-4: Adenosyl cobyrinate hexaamide <=> Adenosyl cobinamide phosphate. Adenosyl cobyrinate hexaamide + D-1-Aminopropan-2-ol O-phosphate + ATP <=> Adenosyl cobinamide phosphate + ADP + Orthophosphate (R06529, EC 6.3.1.10). Catalysed by adenosylcobinamide-phosphate synthase: LG71_20650.
Step 5: Adenosyl cobinamide phosphate <=> Adenosine-GDP-cobinamide. Adenosyl cobinamide phosphate + GTP <=> Adenosine-GDP-cobinamide + Diphosphate (R05222, EC 2.7.7.62). Catalysed by adenosylcobinamide kinase / adenosylcobinamide-phosphate guanylyltransferase: cobU.
Step 6: New starting compound: Dimethylbenzimidazole <=> N1-(5-Phospho-alpha-D-ribosyl)-5,6-dimethylbenzimidazole. Nicotinate D-ribonucleotide + Dimethylbenzimidazole <=> Nicotinate + N1-(5-Phospho-alpha-D-ribosyl)-5,6-dimethylbenzimidazole + H+ (R04148, EC 2.4.2.21). Catalysed by nicotinate-nucleotide--dimethylbenzimidazole phosphoribosyltransferase: cobT (LG71_20555).
Step 7: N1-(5-Phospho-alpha-D-ribosyl)-5,6-dimethylbenzimidazole <=> alpha-Ribazole. N1-(5-Phospho-alpha-D-ribosyl)-5,6-dimethylbenzimidazole + H2O <=> alpha-Ribazole + Orthophosphate (R04594, EC 3.1.3.73). Catalysed by alpha-ribazole phosphatase: LG71_20560.
Step 8: Adenosine-GDP-cobinamide + alpha-Ribazole <=> Cobamide coenzyme. Cobamide coenzyme + GMP <=> Adenosine-GDP-cobinamide + alpha-Ribazole (R05223, EC 2.7.8.26). Catalysed by adenosylcobinamide-GDP ribazoletransferase: cobS (LG71_20565).

## Pimeloyl-ACP biosynthesis, BioC-BioH pathway, malonyl-ACP => pimeloyl-ACP (module M00572, complete in this genome)
Step 1: Malonyl-[acyl-carrier protein] <=> Malonyl-[acp] methyl ester. S-Adenosyl-L-methionine + Malonyl-[acyl-carrier protein] <=> S-Adenosyl-L-homocysteine + Malonyl-[acp] methyl ester (R09543, EC 2.1.1.197). Catalysed by malonyl-CoA O-methyltransferase: LG71_20940.
Step 2: Malonyl-[acp] methyl ester <=> 3-Ketoglutaryl-[acp] methyl ester. Malonyl-[acp] methyl ester + Malonyl-[acyl-carrier protein] <=> 3-Ketoglutaryl-[acp] methyl ester + CO2 + Acyl-carrier protein (R10115, EC 2.3.1.179, 2.3.1.41). Catalysed by 3-oxoacyl-[acyl-carrier-protein] synthase I: LG71_11630; 3-oxoacyl-[acyl-carrier-protein] synthase II: LG71_06190, LG71_18915.
Step 3: 3-Ketoglutaryl-[acp] methyl ester <=> 3-Hydroxyglutaryl-[acp] methyl ester. 3-Ketoglutaryl-[acp] methyl ester + NADPH + H+ <=> 3-Hydroxyglutaryl-[acp] methyl ester + NADP+ (R10116, EC 1.1.1.100). Catalysed by 3-oxoacyl-[acyl-carrier protein] reductase: LG71_06205, LG71_12110, fabG, LG71_23675.
Step 4: 3-Hydroxyglutaryl-[acp] methyl ester <=> Enoylglutaryl-[acp] methyl ester. 3-Hydroxyglutaryl-[acp] methyl ester <=> Enoylglutaryl-[acp] methyl ester + H2O (R10117, EC 4.2.1.59). Catalysed by 3-hydroxyacyl-[acyl-carrier-protein] dehydratase: LG71_24175.
Step 5: Enoylglutaryl-[acp] methyl ester <=> Glutaryl-[acp] methyl ester. Enoylglutaryl-[acp] methyl ester + NADPH + H+ <=> Glutaryl-[acp] methyl ester + NADP+ (R10118, EC 1.3.1.10). Catalysed by enoyl-[acyl-carrier protein] reductase I: LG71_18155.
Step 6: Glutaryl-[acp] methyl ester <=> 3-Ketopimeloyl-[acp] methyl ester. Glutaryl-[acp] methyl ester + Malonyl-[acyl-carrier protein] <=> 3-Ketopimeloyl-[acp] methyl ester + CO2 + Acyl-carrier protein (R10119, EC 2.3.1.179, 2.3.1.41). Catalysed by 3-oxoacyl-[acyl-carrier-protein] synthase I: LG71_11630; 3-oxoacyl-[acyl-carrier-protein] synthase II: LG71_06190, LG71_18915.
Step 7: 3-Ketopimeloyl-[acp] methyl ester <=> 3-Hydroxypimeloyl-[acp] methyl ester. 3-Ketopimeloyl-[acp] methyl ester + NADPH + H+ <=> 3-Hydroxypimeloyl-[acp] methyl ester + NADP+ (R10120, EC 1.1.1.100). Catalysed by 3-oxoacyl-[acyl-carrier protein] reductase: LG71_06205, LG71_12110, fabG, LG71_23675.
Step 8: 3-Hydroxypimeloyl-[acp] methyl ester <=> Enoylpimeloyl-[acp] methyl ester. 3-Hydroxypimeloyl-[acp] methyl ester <=> Enoylpimeloyl-[acp] methyl ester + H2O (R10121, EC 4.2.1.59). Catalysed by 3-hydroxyacyl-[acyl-carrier-protein] dehydratase: LG71_24175.
Step 9: Enoylpimeloyl-[acp] methyl ester <=> Pimeloyl-[acyl-carrier protein] methyl ester. Enoylpimeloyl-[acp] methyl ester + NADPH + H+ <=> Pimeloyl-[acyl-carrier protein] methyl ester + NADP+ (R10122, EC 1.3.1.10). Catalysed by enoyl-[acyl-carrier protein] reductase I: LG71_18155.
Step 10: Pimeloyl-[acyl-carrier protein] methyl ester <=> Pimeloyl-[acyl-carrier protein]. Pimeloyl-[acyl-carrier protein] methyl ester + H2O <=> Pimeloyl-[acyl-carrier protein] + Methanol (R09725, EC 3.1.1.85). Catalysed by pimeloyl-[acyl-carrier protein] methyl ester esterase: LG71_03030.

## Riboflavin biosynthesis, plants and bacteria, GTP => riboflavin/FMN/FAD (module M00125, complete in this genome)
Step 1: GTP <=> 2,5-Diamino-6-(5-phospho-D-ribosylamino)pyrimidin-4(3H)-one. GTP + 4 H2O <=> Formate + 2,5-Diamino-6-(5-phospho-D-ribosylamino)pyrimidin-4(3H)-one + 2 Orthophosphate (R00425, EC 3.5.4.25). Catalysed by GTP cyclohydrolase II: ribA (LG71_18215).
Step 2: 2,5-Diamino-6-(5-phospho-D-ribosylamino)pyrimidin-4(3H)-one <=> 5-Amino-6-(5'-phosphoribosylamino)uracil. 2,5-Diamino-6-(5-phospho-D-ribosylamino)pyrimidin-4(3H)-one + H2O <=> 5-Amino-6-(5'-phosphoribosylamino)uracil + Ammonia (R03459, EC 3.5.4.26). Catalysed by diaminohydroxyphosphoribosylaminopyrimidine deaminase / 5-amino-6-(5-phosphoribosylamino)uracil reductase: ribD (LG71_23265).
Step 3: 5-Amino-6-(5'-phosphoribosylamino)uracil <=> 5-Amino-6-(5'-phospho-D-ribitylamino)uracil. 5-Amino-6-(5'-phospho-D-ribitylamino)uracil + NADP+ <=> 5-Amino-6-(5'-phosphoribosylamino)uracil + NADPH + H+ (R03458, EC 1.1.1.193). Catalysed by diaminohydroxyphosphoribosylaminopyrimidine deaminase / 5-amino-6-(5-phosphoribosylamino)uracil reductase: ribD.
Step 4: 5-Amino-6-(5'-phospho-D-ribitylamino)uracil <=> 5-Amino-6-(1-D-ribitylamino)uracil. 5-Amino-6-(5'-phospho-D-ribitylamino)uracil + H2O <=> 5-Amino-6-(1-D-ribitylamino)uracil + Orthophosphate (R07280, EC 3.1.3.104). Catalysed by FMN hydrolase / 5-amino-6-(5-phospho-D-ribitylamino)uracil phosphatase: LG71_20360; FMN hydrolase / 5-amino-6-(5-phospho-D-ribitylamino)uracil phosphatase: LG71_05040.
Step 5: New starting compound: D-Ribulose 5-phosphate <=> L-3,4-Dihydroxybutan-2-one 4-phosphate. D-Ribulose 5-phosphate <=> L-3,4-Dihydroxybutan-2-one 4-phosphate + Formate (R07281, EC 4.1.99.12). Catalysed by 3,4-dihydroxy 2-butanone 4-phosphate synthase: ribB (LG71_07575).
Step 6: 5-Amino-6-(1-D-ribitylamino)uracil + L-3,4-Dihydroxybutan-2-one 4-phosphate <=> 6,7-Dimethyl-8-(D-ribityl)lumazine. 5-Amino-6-(1-D-ribitylamino)uracil + L-3,4-Dihydroxybutan-2-one 4-phosphate <=> 6,7-Dimethyl-8-(D-ribityl)lumazine + 2 H2O + Orthophosphate (R04457, EC 2.5.1.78). Catalysed by 6,7-dimethyl-8-ribityllumazine synthase: ribH (LG71_23260).
Step 7: 6,7-Dimethyl-8-(D-ribityl)lumazine <=> Riboflavin. 2 6,7-Dimethyl-8-(D-ribityl)lumazine <=> Riboflavin + 5-Amino-6-(1-D-ribitylamino)uracil (R00066, EC 2.5.1.9). Catalysed by riboflavin synthase: LG71_15580.
Step 8: Riboflavin <=> FMN. ATP + Riboflavin <=> ADP + FMN (R00549, EC 2.7.1.26). Catalysed by riboflavin kinase / FMN adenylyltransferase: LG71_24895.
Step 9: FMN <=> FAD. ATP + FMN <=> Diphosphate + FAD (R00161, EC 2.7.7.2). Catalysed by riboflavin kinase / FMN adenylyltransferase: LG71_24895.

## Menaquinone biosynthesis, chorismate (+ polyprenyl-PP) => menaquinol (module M00116, complete in this genome)
Step 1: Chorismate <=> Isochorismate (R01717, EC 5.4.4.2). Catalysed by isochorismate synthase: LG71_21970; menaquinone-specific isochorismate synthase: LG71_12050.
Step 2: Isochorismate <=> 2-Succinyl-5-enolpyruvyl-6-hydroxy-3-cyclohexene-1-carboxylate. Isochorismate + 2-Oxoglutarate <=> 2-Succinyl-5-enolpyruvyl-6-hydroxy-3-cyclohexene-1-carboxylate + CO2 (R08165, EC 2.2.1.9). Catalysed by 2-succinyl-5-enolpyruvyl-6-hydroxy-3-cyclohexene-1-carboxylate synthase: LG71_12055.
Step 3: 2-Succinyl-5-enolpyruvyl-6-hydroxy-3-cyclohexene-1-carboxylate <=> (1R,6R)-6-Hydroxy-2-succinylcyclohexa-2,4-diene-1-carboxylate. 2-Succinyl-5-enolpyruvyl-6-hydroxy-3-cyclohexene-1-carboxylate <=> (1R,6R)-6-Hydroxy-2-succinylcyclohexa-2,4-diene-1-carboxylate + Pyruvate (R08166, EC 4.2.99.20). Catalysed by 2-succinyl-6-hydroxy-2,4-cyclohexadiene-1-carboxylate synthase: LG71_12060.
Step 4: (1R,6R)-6-Hydroxy-2-succinylcyclohexa-2,4-diene-1-carboxylate <=> 2-Succinylbenzoate. 2-Succinylbenzoate + H2O <=> (1R,6R)-6-Hydroxy-2-succinylcyclohexa-2,4-diene-1-carboxylate (R04031, EC 4.2.1.113). Catalysed by o-succinylbenzoate synthase: LG71_12070.
Step 5: 2-Succinylbenzoate <=> 2-Succinylbenzoyl-CoA. ATP + 2-Succinylbenzoate + CoA <=> AMP + Diphosphate + 2-Succinylbenzoyl-CoA (R04030, EC 6.2.1.26). Catalysed by o-succinylbenzoate---CoA ligase: LG71_12075.
Step 6: 2-Succinylbenzoyl-CoA <=> 1,4-Dihydroxy-2-naphthoyl-CoA. 2-Succinylbenzoyl-CoA <=> 1,4-Dihydroxy-2-naphthoyl-CoA + H2O (R07263, EC 4.1.3.36). Catalysed by naphthoate synthase: LG71_12065.
Step 7: 1,4-Dihydroxy-2-naphthoyl-CoA <=> 1,4-Dihydroxy-2-naphthoate. 1,4-Dihydroxy-2-naphthoyl-CoA + H2O <=> 1,4-Dihydroxy-2-naphthoate + CoA (R07262, EC 3.1.2.28). Catalysed by 1,4-dihydroxy-2-naphthoyl-CoA hydrolase: LG71_15370.
Step 8: 1,4-Dihydroxy-2-naphthoate + all-trans-Polyprenyl diphosphate <=> Demethylmenaquinol. all-trans-Polyprenyl diphosphate + 1,4-Dihydroxy-2-naphthoate <=> Demethylmenaquinol + Diphosphate + CO2 (R10757, EC 2.5.1.74). Catalysed by 1,4-dihydroxy-2-naphthoate polyprenyltransferase: LG71_04655.
Step 9: Demethylmenaquinol <=> Menaquinol. Demethylmenaquinol + S-Adenosyl-L-methionine <=> Menaquinol + S-Adenosyl-L-homocysteine (R09736, EC 2.1.1.163). Catalysed by demethylmenaquinone methyltransferase / 2-methoxy-6-polyprenyl-1,4-benzoquinol methylase: ubiE (LG71_05145).

## Ubiquinone biosynthesis, prokaryotes, chorismate (+ polyprenyl-PP) => ubiquinol (module M00117, complete in this genome)
Step 1: Chorismate <=> 4-Hydroxybenzoate. 4-Hydroxybenzoate + Pyruvate <=> Chorismate (R01302, EC 4.1.3.40). Catalysed by chorismate lyase: ubiC (LG71_05505).
Step 2: 4-Hydroxybenzoate + all-trans-Polyprenyl diphosphate <=> 4-Hydroxy-3-polyprenylbenzoate. all-trans-Polyprenyl diphosphate + 4-Hydroxybenzoate <=> 4-Hydroxy-3-polyprenylbenzoate + Diphosphate (R05000, EC 2.5.1.39). Catalysed by 4-hydroxybenzoate polyprenyltransferase: ubiA (LG71_05510).
Step 3: 4-Hydroxy-3-polyprenylbenzoate <=> 2-Polyprenylphenol. 2-Polyprenylphenol + CO2 <=> 4-Hydroxy-3-polyprenylbenzoate (R04985, EC 4.1.1.98). Catalysed by 4-hydroxy-3-polyprenylbenzoate decarboxylase: LG71_05185; flavin prenyltransferase: LG71_08945, LG71_09550, LG71_11695.
Step 4: 2-Polyprenylphenol <=> 2-Polyprenyl-6-hydroxyphenol. 2-Polyprenylphenol + NADPH + H+ + Oxygen <=> 2-Polyprenyl-6-hydroxyphenol + NADP+ + H2O (R08768, EC 1.14.13.240). Catalysed by 2-polyprenylphenol 6-hydroxylase: LG71_08770.
Step 5: 2-Polyprenyl-6-hydroxyphenol <=> 2-Polyprenyl-6-methoxyphenol. 2-Polyprenyl-6-hydroxyphenol + S-Adenosyl-L-methionine <=> 2-Polyprenyl-6-methoxyphenol + S-Adenosyl-L-homocysteine (R08769, EC 2.1.1.222). Catalysed by 2-polyprenyl-6-hydroxyphenyl methylase / 3-demethylubiquinone-9 3-methyltransferase: LG71_12160.
Step 6: 2-Polyprenyl-6-methoxyphenol <=> 2-Methoxy-6-all-trans-polyprenyl-1,4-benzoquinol. 2-Polyprenyl-6-methoxyphenol + Oxygen <=> 2-Methoxy-6-all-trans-polyprenyl-1,4-benzoquinol + H2O (R12658, EC 1.14.13.-). Catalysed by 2-octaprenyl-6-methoxyphenol hydroxylase: LG71_08765.
Step 7: 2-Methoxy-6-all-trans-polyprenyl-1,4-benzoquinol <=> 5-Methoxy-2-methyl-3-(all-trans-polyprenyl)benzene-1,4-diol. S-Adenosyl-L-methionine + 2-Methoxy-6-all-trans-polyprenyl-1,4-benzoquinol <=> S-Adenosyl-L-homocysteine + 5-Methoxy-2-methyl-3-(all-trans-polyprenyl)benzene-1,4-diol (R09737, EC 2.1.1.201). Catalysed by demethylmenaquinone methyltransferase / 2-methoxy-6-polyprenyl-1,4-benzoquinol methylase: ubiE.
Step 8: 5-Methoxy-2-methyl-3-(all-trans-polyprenyl)benzene-1,4-diol <=> 3-Demethylubiquinol. 5-Methoxy-2-methyl-3-(all-trans-polyprenyl)benzene-1,4-diol + Reduced acceptor + Oxygen <=> 3-Demethylubiquinol + Acceptor + H2O (R12067, EC 1.14.99.60). Catalysed by 3-demethoxyubiquinol 3-hydroxylase: ubiF (LG71_21660).
Step 9: 3-Demethylubiquinol <=> Ubiquinol. S-Adenosyl-L-methionine + 3-Demethylubiquinol <=> S-Adenosyl-L-homocysteine + Ubiquinol (R12657, EC 2.1.1.64). Catalysed by 2-polyprenyl-6-hydroxyphenyl methylase / 3-demethylubiquinone-9 3-methyltransferase: LG71_12160.

## C5 isoprenoid biosynthesis, non-mevalonate pathway (module M00096, complete in this genome)
Step 1: D-Glyceraldehyde 3-phosphate + Pyruvate <=> 1-Deoxy-D-xylulose 5-phosphate. Pyruvate + D-Glyceraldehyde 3-phosphate <=> 1-Deoxy-D-xylulose 5-phosphate + CO2 (R05636, EC 2.2.1.7). Catalysed by 1-deoxy-D-xylulose-5-phosphate synthase: LG71_23235.
Step 2: 1-Deoxy-D-xylulose 5-phosphate <=> 2-C-Methyl-D-erythritol 4-phosphate. 2-C-Methyl-D-erythritol 4-phosphate + NADP+ <=> 1-Deoxy-D-xylulose 5-phosphate + NADPH + H+ (R05688, EC 1.1.1.267). Catalysed by 1-deoxy-D-xylulose-5-phosphate reductoisomerase: LG71_24210.
Step 3: 2-C-Methyl-D-erythritol 4-phosphate <=> 4-(Cytidine 5'-diphospho)-2-C-methyl-D-erythritol. 2-C-Methyl-D-erythritol 4-phosphate + CTP <=> 4-(Cytidine 5'-diphospho)-2-C-methyl-D-erythritol + Diphosphate (R05633, EC 2.7.7.60). Catalysed by 2-C-methyl-D-erythritol 4-phosphate cytidylyltransferase: LG71_09510.
Step 4: 4-(Cytidine 5'-diphospho)-2-C-methyl-D-erythritol <=> 2-Phospho-4-(cytidine 5'-diphospho)-2-C-methyl-D-erythritol. 4-(Cytidine 5'-diphospho)-2-C-methyl-D-erythritol + ATP <=> 2-Phospho-4-(cytidine 5'-diphospho)-2-C-methyl-D-erythritol + ADP (R05634, EC 2.7.1.148). Catalysed by 4-diphosphocytidyl-2-C-methyl-D-erythritol kinase: LG71_14940.
Step 5: 2-Phospho-4-(cytidine 5'-diphospho)-2-C-methyl-D-erythritol <=> 2-C-Methyl-D-erythritol 2,4-cyclodiphosphate. 2-Phospho-4-(cytidine 5'-diphospho)-2-C-methyl-D-erythritol <=> 2-C-Methyl-D-erythritol 2,4-cyclodiphosphate + CMP (R05637, EC 4.6.1.12). Catalysed by 2-C-methyl-D-erythritol 2,4-cyclodiphosphate synthase: ispF (LG71_09515).
Step 6: 2-C-Methyl-D-erythritol 2,4-cyclodiphosphate <=> 1-Hydroxy-2-methyl-2-butenyl 4-diphosphate. 2-C-Methyl-D-erythritol 2,4-cyclodiphosphate + 2 Reduced ferredoxin <=> 1-Hydroxy-2-methyl-2-butenyl 4-diphosphate + H2O + 2 Oxidized ferredoxin (R08689, EC 1.17.7.1). Catalysed by (E)-4-hydroxy-3-methylbut-2-enyl-diphosphate synthase: LG71_10975. Alternatively: 1-Hydroxy-2-methyl-2-butenyl 4-diphosphate + H2O + Oxidized flavodoxin <=> 2-C-Methyl-D-erythritol 2,4-cyclodiphosphate + Reduced flavodoxin (R10859, EC 1.17.7.3). Catalysed by (E)-4-hydroxy-3-methylbut-2-enyl-diphosphate synthase: LG71_10975.
Step 7: 1-Hydroxy-2-methyl-2-butenyl 4-diphosphate <=> Isopentenyl diphosphate. 1-Hydroxy-2-methyl-2-butenyl 4-diphosphate + 2 Reduced ferredoxin + 2 H+ <=> Isopentenyl diphosphate + 2 Oxidized ferredoxin + H2O (R05884, EC 1.17.7.4). Catalysed by 4-hydroxy-3-methylbut-2-en-1-yl diphosphate reductase: ispH (LG71_24875).
Step 8: Isopentenyl diphosphate <=> Dimethylallyl diphosphate (R01123, EC 5.3.3.2). Catalysed by isopentenyl-diphosphate Delta-isomerase: LG71_08880.

## Phenylacetate degradation, phenylaxetate => acetyl-CoA/succinyl-CoA (module M00878, complete in this genome)
Step 1: Phenylacetic acid <=> Phenylacetyl-CoA. ATP + Phenylacetic acid + CoA <=> AMP + Diphosphate + Phenylacetyl-CoA (R02539, EC 6.2.1.30). Catalysed by phenylacetate-CoA ligase: LG71_17810.
Step 2: Phenylacetyl-CoA <=> 2-(1,2-Epoxy-1,2-dihydrophenyl)acetyl-CoA. Phenylacetyl-CoA + Oxygen + NADPH + H+ <=> 2-(1,2-Epoxy-1,2-dihydrophenyl)acetyl-CoA + H2O + NADP+ (R09838, EC 1.14.13.149). Catalysed by ring-1,2-phenylacetyl-CoA epoxidase subunit PaaA: paaA (LG71_17860); ring-1,2-phenylacetyl-CoA epoxidase subunit PaaB: paaB (LG71_17855); ring-1,2-phenylacetyl-CoA epoxidase subunit PaaC: LG71_17850; ring-1,2-phenylacetyl-CoA epoxidase subunit PaaD: LG71_17845; ring-1,2-phenylacetyl-CoA epoxidase subunit PaaE: LG71_17840.
Step 3: 2-(1,2-Epoxy-1,2-dihydrophenyl)acetyl-CoA <=> 2-Oxepin-2(3H)-ylideneacetyl-CoA (R09837, EC 5.3.3.18). Catalysed by 2-(1,2-epoxy-1,2-dihydrophenyl)acetyl-CoA isomerase: LG71_17830.
Step 4: 2-Oxepin-2(3H)-ylideneacetyl-CoA <=> 3-Oxo-5,6-dehydrosuberyl-CoA semialdehyde. 2-Oxepin-2(3H)-ylideneacetyl-CoA + H2O <=> 3-Oxo-5,6-dehydrosuberyl-CoA semialdehyde (R09836, EC 3.3.2.12). Catalysed by oxepin-CoA hydrolase / 3-oxo-5,6-dehydrosuberyl-CoA semialdehyde dehydrogenase: LG71_17865.
Step 5: 3-Oxo-5,6-dehydrosuberyl-CoA semialdehyde <=> 3-Oxo-5,6-dehydrosuberyl-CoA. 3-Oxo-5,6-dehydrosuberyl-CoA semialdehyde + NADP+ + H2O <=> 3-Oxo-5,6-dehydrosuberyl-CoA + NADPH + H+ (R09820, EC 1.2.1.91). Catalysed by oxepin-CoA hydrolase / 3-oxo-5,6-dehydrosuberyl-CoA semialdehyde dehydrogenase: LG71_17865.
Step 6: 3-Oxo-5,6-dehydrosuberyl-CoA <=> 5-Carboxy-2-pentenoyl-CoA. 3-Oxo-5,6-dehydrosuberyl-CoA + CoA <=> 5-Carboxy-2-pentenoyl-CoA + Acetyl-CoA (R09839, EC 2.3.1.223). Catalysed by 3-oxo-5,6-didehydrosuberyl-CoA/3-oxoadipyl-CoA thiolase: LG71_17815; 2-(1,2-epoxy-1,2-dihydrophenyl)acetyl-CoA isomerase: LG71_17830.
Step 7: 5-Carboxy-2-pentenoyl-CoA <=> (3S)-3-Hydroxyadipyl-CoA. 5-Carboxy-2-pentenoyl-CoA + H2O <=> (3S)-3-Hydroxyadipyl-CoA (R06942, EC 4.2.1.17). Catalysed by enoyl-CoA hydratase: LG71_17835; 3-hydroxyacyl-CoA dehydrogenase / enoyl-CoA hydratase / 3-hydroxybutyryl-CoA epimerase: fadJ; 3-hydroxyacyl-CoA dehydrogenase / enoyl-CoA hydratase / 3-hydroxybutyryl-CoA epimerase / enoyl-CoA isomerase: fadB.
Step 8: (3S)-3-Hydroxyadipyl-CoA <=> 3-Oxoadipyl-CoA. (3S)-3-Hydroxyadipyl-CoA + NAD+ <=> 3-Oxoadipyl-CoA + NADH + H+ (R06941, EC 1.1.1.157, 1.1.1.35). Catalysed by 3-hydroxybutyryl-CoA dehydrogenase: LG71_14355, LG71_17825; 3-hydroxyacyl-CoA dehydrogenase / enoyl-CoA hydratase / 3-hydroxybutyryl-CoA epimerase: fadJ; 3-hydroxyacyl-CoA dehydrogenase / enoyl-CoA hydratase / 3-hydroxybutyryl-CoA epimerase / enoyl-CoA isomerase: fadB.
Step 9: 3-Oxoadipyl-CoA <=> Succinyl-CoA. Succinyl-CoA + Acetyl-CoA <=> CoA + 3-Oxoadipyl-CoA (R00829, EC 2.3.1.16, 2.3.1.174). Catalysed by acetyl-CoA acyltransferase: fadA, fadI; 3-oxo-5,6-didehydrosuberyl-CoA/3-oxoadipyl-CoA thiolase: LG71_17815.

## Thiamine biosynthesis, prokaryotes, AIR (+ DXP/tyrosine) => TMP/TPP (module M00127, complete in this genome)
Step 1: Sulfur-carrier protein <=> Adenylyl-[sulfur-carrier protein]. Sulfur-carrier protein + ATP <=> Adenylyl-[sulfur-carrier protein] + Diphosphate (R07459, EC 2.7.7.73). Catalysed by sulfur carrier protein ThiS adenylyltransferase: LG71_01830.
Step 2: Adenylyl-[sulfur-carrier protein] <=> Thiocarboxy-[sulfur-carrier protein]. [Enzyme]-S-sulfanylcysteine + Adenylyl-[sulfur-carrier protein] + Reduced acceptor <=> AMP + Thiocarboxy-[sulfur-carrier protein] + [Enzyme]-cysteine + Acceptor (R07461, EC 2.8.1.4). Catalysed by tRNA uracil 4-sulfurtransferase: LG71_23220.
Step 3: New starting compound: L-Tyrosine <=> Iminoglycine. L-Tyrosine + S-Adenosyl-L-methionine + Reduced acceptor <=> Iminoglycine + 4-Cresol + 5'-Deoxyadenosine + L-Methionine + Acceptor (R10246, EC 4.1.99.19). Catalysed by 2-iminoacetate synthase: thiH (LG71_01845).
Step 4: 1-Deoxy-D-xylulose 5-phosphate + Iminoglycine + Thiocarboxy-[sulfur-carrier protein] <=> 2-[(2R,5Z)-2-Carboxy-4-methylthiazol-5(2H)-ylidene]ethyl phosphate. 1-Deoxy-D-xylulose 5-phosphate + Iminoglycine + Thiocarboxy-[sulfur-carrier protein] <=> 2-[(2R,5Z)-2-Carboxy-4-methylthiazol-5(2H)-ylidene]ethyl phosphate + Sulfur-carrier protein + 2 H2O (R10247, EC 2.8.1.10). Catalysed by thiazole synthase: LG71_01840.
Step 5: 2-[(2R,5Z)-2-Carboxy-4-methylthiazol-5(2H)-ylidene]ethyl phosphate <=> 2-(2-Carboxy-4-methylthiazol-5-yl)ethyl phosphate. Reaction R09977. No gene is listed for this step.
Step 6: New starting compound: Aminoimidazole ribotide <=> 4-Amino-2-methyl-5-(phosphooxymethyl)pyrimidine. Aminoimidazole ribotide + S-Adenosyl-L-methionine <=> 4-Amino-2-methyl-5-(phosphooxymethyl)pyrimidine + 5'-Deoxyadenosine + L-Methionine + Formate + CO (R03472, EC 4.1.99.17). Catalysed by phosphomethylpyrimidine synthase: LG71_01820.
Step 7: 4-Amino-2-methyl-5-(phosphooxymethyl)pyrimidine <=> 4-Amino-5-hydroxymethyl-2-methylpyrimidine diphosphate. ATP + 4-Amino-2-methyl-5-(phosphooxymethyl)pyrimidine <=> ADP + 4-Amino-5-hydroxymethyl-2-methylpyrimidine diphosphate (R04509, EC 2.7.4.7). Catalysed by hydroxymethylpyrimidine/phosphomethylpyrimidine kinase: LG71_12825.
Step 8: 4-Amino-5-hydroxymethyl-2-methylpyrimidine diphosphate + 2-(2-Carboxy-4-methylthiazol-5-yl)ethyl phosphate <=> Thiamin monophosphate. 4-Amino-5-hydroxymethyl-2-methylpyrimidine diphosphate + 2-(2-Carboxy-4-methylthiazol-5-yl)ethyl phosphate <=> Thiamin monophosphate + Diphosphate + CO2 (R10712, EC 2.5.1.3). Catalysed by thiamine-phosphate pyrophosphorylase: LG71_01825.
Step 9: Thiamin monophosphate <=> Thiamin diphosphate. ATP + Thiamin monophosphate <=> ADP + Thiamin diphosphate (R00617, EC 2.7.4.16). Catalysed by thiamine-monophosphate kinase: LG71_23250.

## Deoxyribonucleotide biosynthesis, ADP/GDP/CDP/UDP => dATP/dGTP/dCTP/dUTP (module M00053, complete in this genome)
Step 1: ADP <=> dADP. dADP + Thioredoxin disulfide + H2O <=> Thioredoxin + ADP (R02017, EC 1.17.4.1). Catalysed by ribonucleoside-diphosphate reductase alpha chain: LG71_09950, LG71_12155; ribonucleoside-diphosphate reductase beta chain: LG71_09945, LG71_12150.
Step 2: dADP <=> dATP. ATP + dADP <=> ADP + dATP (R01137, EC 2.7.4.6). Catalysed by nucleoside-diphosphate kinase: LG71_10960.
Step 3: New starting compound: GDP <=> dGDP. dGDP + Thioredoxin disulfide + H2O <=> GDP + Thioredoxin (R02019, EC 1.17.4.1). Catalysed by ribonucleoside-diphosphate reductase alpha chain: LG71_09950, LG71_12155; ribonucleoside-diphosphate reductase beta chain: LG71_09945, LG71_12150.
Step 4: dGDP <=> dGTP. ATP + dGDP <=> ADP + dGTP (R01857, EC 2.7.4.6). Catalysed by nucleoside-diphosphate kinase: LG71_10960.
Step 5: New starting compound: CDP <=> dCDP. dCDP + Thioredoxin disulfide + H2O <=> Thioredoxin + CDP (R02024, EC 1.17.4.1). Catalysed by ribonucleoside-diphosphate reductase alpha chain: LG71_09950, LG71_12155; ribonucleoside-diphosphate reductase beta chain: LG71_09945, LG71_12150.
Step 6: dCDP <=> dCTP. ATP + dCDP <=> ADP + dCTP (R02326, EC 2.7.4.6). Catalysed by nucleoside-diphosphate kinase: LG71_10960.
Step 7: New starting compound: UDP <=> dUDP. dUDP + Thioredoxin disulfide + H2O <=> Thioredoxin + UDP (R02018, EC 1.17.4.1). Catalysed by ribonucleoside-diphosphate reductase alpha chain: LG71_09950, LG71_12155; ribonucleoside-diphosphate reductase beta chain: LG71_09945, LG71_12150.
Step 8: dUDP <=> dUTP. ATP + dUDP <=> ADP + dUTP (R02331, EC 2.7.4.6). Catalysed by nucleoside-diphosphate kinase: LG71_10960.

## Gluconeogenesis, oxaloacetate => fructose-6P (module M00003, complete in this genome)
Step 1: Oxaloacetate <=> Phosphoenolpyruvate. ATP + Oxaloacetate <=> ADP + Phosphoenolpyruvate + CO2 (R00341, EC 4.1.1.49). Catalysed by phosphoenolpyruvate carboxykinase (ATP): LG71_02945.
Step 2: Phosphoenolpyruvate <=> 2-Phospho-D-glycerate. Reaction R00658 (LG71_03110, eno), as in step 9 of module M00001.
Step 3: 2-Phospho-D-glycerate <=> 3-Phospho-D-glycerate. Reaction R01518 (gpmA, LG71_02285, LG71_25010), as in step 8 of module M00001.
Step 4: 3-Phospho-D-glycerate <=> 3-Phospho-D-glyceroyl phosphate. Reaction R01512 (LG71_08705), as in step 7 of module M00001.
Step 5: 3-Phospho-D-glyceroyl phosphate <=> D-Glyceraldehyde 3-phosphate. Reaction R01061 (LG71_17780, LG71_18575), as in step 6 of module M00001.
Step 6: D-Glyceraldehyde 3-phosphate <=> Glycerone phosphate. Reaction R01015 (LG71_03670), as in step 5 of module M00001.
Step 7: Glycerone phosphate + D-Glyceraldehyde 3-phosphate <=> D-Fructose 1,6-bisphosphate. Reaction R01068 (LG71_08710, LG71_12830), as in step 4 of module M00001.
Step 8: D-Fructose 1,6-bisphosphate <=> D-Fructose 6-phosphate. D-Fructose 1,6-bisphosphate + H2O <=> D-Fructose 6-phosphate + Orthophosphate (R00762, EC 3.1.3.11). Catalysed by fructose-1,6-bisphosphatase II: LG71_03650; fructose-1,6-bisphosphatase I: LG71_00275.

## Benzoate degradation, benzoate => catechol / methylbenzoate => methylcatechol (module M00551, complete in this genome)
Step 1: Benzoate <=> (1R,6S)-1,6-Dihydroxycyclohexa-2,4-diene-1-carboxylate. Benzoate + NADH + H+ + Oxygen <=> (1R,6S)-1,6-Dihydroxycyclohexa-2,4-diene-1-carboxylate + NAD+ (R05621, EC 1.14.12.10). Catalysed by benzoate/toluate 1,2-dioxygenase subunit alpha: LG71_16195; benzoate/toluate 1,2-dioxygenase subunit beta: LG71_16200; benzoate/toluate 1,2-dioxygenase reductase component: LG71_16205.
Step 2: (1R,6S)-1,6-Dihydroxycyclohexa-2,4-diene-1-carboxylate <=> Catechol. (1R,6S)-1,6-Dihydroxycyclohexa-2,4-diene-1-carboxylate + NAD+ <=> Catechol + NADH + CO2 + H+ (R00813, EC 1.3.1.25). Catalysed by dihydroxycyclohexadiene carboxylate dehydrogenase: benD (LG71_16210).
Step 3: New starting compound: Toluate <=> cis-1,2-Dihydroxy-4-methylcyclohexa-3,5-diene-1-carboxylate. Toluate + Oxygen + NADH + H+ <=> cis-1,2-Dihydroxy-4-methylcyclohexa-3,5-diene-1-carboxylate + NAD+ (R05290, EC 1.14.12.-). Catalysed by benzoate/toluate 1,2-dioxygenase subunit alpha: LG71_16195; benzoate/toluate 1,2-dioxygenase subunit beta: LG71_16200; benzoate/toluate 1,2-dioxygenase reductase component: LG71_16205.
Step 4: cis-1,2-Dihydroxy-4-methylcyclohexa-3,5-diene-1-carboxylate <=> 4-Methylcatechol. cis-1,2-Dihydroxy-4-methylcyclohexa-3,5-diene-1-carboxylate + NAD+ <=> 4-Methylcatechol + CO2 + NADH + H+ (R05292, EC 1.3.1.67). Catalysed by dihydroxycyclohexadiene carboxylate dehydrogenase: benD.
Step 5: New starting compound: o-Toluate <=> 1,2-Dihydroxy-6-methylcyclohexa-3,5-dienecarboxylate. o-Toluate + Oxygen + NADH + H+ <=> 1,2-Dihydroxy-6-methylcyclohexa-3,5-dienecarboxylate + NAD+ (R05428, EC 1.14.12.-). Catalysed by benzoate/toluate 1,2-dioxygenase subunit alpha: LG71_16195; benzoate/toluate 1,2-dioxygenase subunit beta: LG71_16200; benzoate/toluate 1,2-dioxygenase reductase component: LG71_16205.
Step 6: 1,2-Dihydroxy-6-methylcyclohexa-3,5-dienecarboxylate <=> 2,3-Dihydroxytoluene. 1,2-Dihydroxy-6-methylcyclohexa-3,5-dienecarboxylate + NAD+ <=> 2,3-Dihydroxytoluene + NADH + CO2 + H+ (R05314, EC 1.3.1.68). Catalysed by dihydroxycyclohexadiene carboxylate dehydrogenase: benD.
Step 7: New starting compound: m-Methylbenzoate <=> 1,6-Dihydroxy-5-methylcyclohexa-2,4-dienecarboxylate. m-Methylbenzoate + NADH + Oxygen + H+ <=> 1,6-Dihydroxy-5-methylcyclohexa-2,4-dienecarboxylate + NAD+ (R05665, EC 1.14.12.-). Catalysed by benzoate/toluate 1,2-dioxygenase subunit alpha: LG71_16195; benzoate/toluate 1,2-dioxygenase subunit beta: LG71_16200; benzoate/toluate 1,2-dioxygenase reductase component: LG71_16205.
Step 8: 1,6-Dihydroxy-5-methylcyclohexa-2,4-dienecarboxylate <=> 2,3-Dihydroxytoluene. 1,6-Dihydroxy-5-methylcyclohexa-2,4-dienecarboxylate + NAD+ <=> 2,3-Dihydroxytoluene + CO2 + NADH + H+ (R05309, EC 1.3.1.-). Catalysed by dihydroxycyclohexadiene carboxylate dehydrogenase: benD.

## Siroheme biosynthesis, glutamyl-tRNA => siroheme (module M00846, complete in this genome)
Step 1: L-Glutamyl-tRNA(Glu) <=> (S)-4-Amino-5-oxopentanoate. Reaction R04109 (hemA), as in step 2 of module M00121.
Step 2: (S)-4-Amino-5-oxopentanoate <=> 5-Aminolevulinate. Reaction R02272 (LG71_24290), as in step 3 of module M00121.
